metebolic_model_Methylocystis_parvus (xinlia/BuildGEM): Cysteine and methionine metabolism
Organism: an organism or community that the file does not name
16 reactions and 26 genes.
The model file names no subsystems; reactions are grouped by the subsystem or pathway that their identifiers have in BiGG, VMH, KEGG or MetaCyc, so a group may be only a fragment of its pathway.

- Acetyl-CoA + L-Serine -> CoA + O-Acetyl-L-serine in the cytosol. acetyl-CoA:L-serine O-acetyltransferase (EC 2.3.1.30), encoded by O5O_RS0120095 and O5O_RS0108950 and O5O_RS0100865 and O5O_RS0104215.
- H2S + O-Acetyl-L-serine -> Acetate + L-Cysteine in the cytosol. O3-acetyl-L-serine:hydrogen-sulfide 2-amino-2-carboxyethyltransferase (EC 2.5.1.65, 2.5.1.47), encoded by O5O_RS0122925 and O5O_RS0100870.
- 2-Oxoglutarate + L-Cysteine <-> L-Glutamate + Mercaptopyruvate in the cytosol. L-Cysteine:2-oxoglutarate aminotransferase (EC 2.6.1.1, 2.6.1.3), encoded by O5O_RS0109435 and O5O_RS0103990 and O5O_RS0115055 and O5O_RS0100055.
- L-Cysteine + O-Succinyl-L-homoserine <-> Succinate + H+ + (2R)-2-azaniumyl-4-{[(2R)-2-azaniumyl-2-carboxylatoethyl]sulfanyl}butanoate in the cytosol. O-Succinyl-L-homoserine succinate-lyase (adding cysteine) (EC 4.2.99.9, 2.5.1.48), encoded by O5O_RS0103975 and O5O_RS0102110 and O5O_RS0116430 and O5O_RS0121380.
- Acetyl-CoA + L-Homoserine -> CoA + O-Acetyl-L-homoserine in the cytosol. Acetyl-CoA:L-homoserine O-acetyltransferase (EC 2.3.1.31), encoded by O5O_RS0111720.
- H2S2O3 + O-Acetyl-L-homoserine + trdrd -> Acetate + H+ + Sulfite + Homocysteine + trdox in the cytosol. O-acetyl-L-homoserine acetate-lyase (L-homocysteine forming), encoded by O5O_RS0103975 and O5O_RS0102110 and O5O_RS0116430 and O5O_RS0121380.
- Homocysteine + 5-Methyltetrahydrofolate <-> L-Methionine + Tetrahydrofolate in the cytosol. 5-Methyltetrahydrofolate:L-homocysteine S-methyltransferase (EC 2.1.1.13), encoded by O5O_RS0112825.
- H2O + ATP + L-Methionine -> Phosphate + PPi + S-Adenosyl-L-methionine + H+ in the cytosol. ATP:L-methionine S-adenosyltransferase (EC 2.5.1.6), encoded by O5O_RS0100780 and O5O_RS0107045.
- H2O + L-Methionine + trdox <-> L-Methionine S-oxide + trdrd in the cytosol. L-methionine:oxidized-thioredoxin S-oxidoreductase (EC 1.8.4.14, 1.8.4.13), encoded by O5O_RS0111620 and O5O_RS0104460.
- H2O + S-Adenosyl-homocysteine <-> Homocysteine + Adenosine in the cytosol. S-Adenosyl-L-homocysteine hydrolase (EC 3.3.1.1), encoded by O5O_RS0121130.
- H2S + O-Acetyl-L-homoserine -> Acetate + Homocysteine in the cytosol. O-acetyl-L-homoserine:hydrogen sulfide S-(3-amino-3-carboxypropyl)transferase (EC 4.2.99.10, 2.5.1.49), encoded by O5O_RS0103975 and O5O_RS0102110 and O5O_RS0116430 and O5O_RS0121380.
- Putrescine + S-Adenosylmethioninamine -> H+ + 5-Methylthioadenosine + Spermidine in the cytosol. S-Adenosylmethioninamine:putrescine 3-aminopropyltransferase (EC 2.5.1.16), encoded by O5O_RS0119195.
- Phosphate + 5-Methylthioadenosine <-> Adenine + methylthioribose-1-phosphate in the cytosol. S-methyl-5'-thioadenosine:phosphate S-methyl-5-thio-alpha-D-ribosyl-transferase (EC 2.4.2.28), encoded by O5O_RS0120735.
- methylthioribose-1-phosphate <-> methylthioribulose-1-phosphate in the cytosol. 5-Methylthio-5-deoxy-D-ribose-1-phosphate ketol-isomerase (EC 5.3.1.23), encoded by O5O_RS0112180.
- Succinyl-CoA + L-Homoserine -> CoA + O-Succinyl-L-homoserine in the cytosol. Succinyl-CoA:L-homoserine O-succinyltransferase (EC 2.3.1.46), encoded by O5O_RS25230 and O5O_RS23630.
- H2S + O-Succinyl-L-homoserine -> Succinate + Homocysteine in the cytosol. O4-succinyl-L-homoserine:hydrogen sulfide S-(3-amino-3-carboxypropyl)transferase (EC 2.5.1.-, 2.5.1.48), encoded by O5O_RS0103975 and O5O_RS0102110 and O5O_RS0116430 and O5O_RS0121380.